Pathway: Microbial metabolism in diverse environments - Cellulomonas sp. C5510
KEGG pathway celc01120
Organism: Cellulomonas sp. C5510 (Prokaryotes > Bacteria > Actinomycetota > Cellulomonas)
Genes are placed on KEGG's reference pathway by orthology. The organism may not use every step.
Class: Pathway map

[Pentose phosphate pathway (Pentose phosphate cycle) (module M00004, complete in this genome)]
1) beta-D-Glucose 6-phosphate <=> D-Glucono-1,5-lactone 6-phosphate. beta-D-Glucose 6-phosphate + NADP+ <=> D-Glucono-1,5-lactone 6-phosphate + NADPH + H+ (R02736, EC 1.1.1.363, 1.1.1.49). Catalysed by glucose-6-phosphate 1-dehydrogenase: K5O09_00515, zwf (K5O09_09320). Alternatively: beta-D-Glucose 6-phosphate + NAD+ <=> D-Glucono-1,5-lactone 6-phosphate + NADH + H+ (R10907, EC 1.1.1.363). Catalysed by glucose-6-phosphate 1-dehydrogenase: K5O09_00515, zwf.
2) D-Glucono-1,5-lactone 6-phosphate <=> 6-Phospho-D-gluconate. D-Glucono-1,5-lactone 6-phosphate + H2O <=> 6-Phospho-D-gluconate (R02035, EC 3.1.1.31). Catalysed by 6-phosphogluconolactonase: pgl (K5O09_09310).
3) 6-Phospho-D-gluconate <=> D-Ribulose 5-phosphate. 6-Phospho-D-gluconate + NADP+ <=> D-Ribulose 5-phosphate + CO2 + NADPH + H+ (R01528, EC 1.1.1.44). Catalysed by 6-phosphogluconate dehydrogenase: gnd (K5O09_00015), gndA (K5O09_10690). Alternatively: 6-Phospho-D-gluconate + NAD+ <=> D-Ribulose 5-phosphate + CO2 + NADH + H+ (R10221, EC 1.1.1.343). Catalysed by 6-phosphogluconate dehydrogenase: gnd, gndA.
4) D-Ribulose 5-phosphate <=> D-Xylulose 5-phosphate (R01529, EC 5.1.3.1). Catalysed by ribulose-phosphate 3-epimerase: rpe (K5O09_09990).
5) From the product of step 3: D-Ribulose 5-phosphate <=> D-Ribose 5-phosphate. D-Ribose 5-phosphate <=> D-Ribulose 5-phosphate (R01056, EC 5.3.1.6). Catalysed by ribose 5-phosphate isomerase B: K5O09_06410.
6) D-Ribose 5-phosphate + D-Xylulose 5-phosphate <=> Sedoheptulose 7-phosphate + D-Glyceraldehyde 3-phosphate. Sedoheptulose 7-phosphate + D-Glyceraldehyde 3-phosphate <=> D-Ribose 5-phosphate + D-Xylulose 5-phosphate (R01641, EC 2.2.1.1). Catalysed by transketolase: tkt (K5O09_15090).
7) Sedoheptulose 7-phosphate + D-Glyceraldehyde 3-phosphate <=> D-Erythrose 4-phosphate + D-Fructose 6-phosphate (R08575, EC 2.2.1.2). Catalysed by transaldolase: tal (K5O09_09325).
8) D-Erythrose 4-phosphate + D-Xylulose 5-phosphate <=> D-Fructose 6-phosphate + D-Glyceraldehyde 3-phosphate. D-Fructose 6-phosphate + D-Glyceraldehyde 3-phosphate <=> D-Erythrose 4-phosphate + D-Xylulose 5-phosphate (R01067, EC 2.2.1.1). Catalysed by transketolase: tkt.
9) D-Fructose 6-phosphate <=> alpha-D-Glucose 6-phosphate. alpha-D-Glucose 6-phosphate <=> D-Fructose 6-phosphate (R13199, EC 5.3.1.9). Catalysed by glucose-6-phosphate isomerase: pgi (K5O09_06070).
10) alpha-D-Glucose 6-phosphate <=> beta-D-Glucose 6-phosphate (R02739, EC 5.3.1.9). Catalysed by glucose-6-phosphate isomerase: pgi.

[Phosphate acetyltransferase-acetate kinase pathway, acetyl-CoA => acetate (module M00579, complete in this genome)]
1) Acetyl-CoA <=> Acetyl phosphate. Acetyl-CoA + Orthophosphate <=> CoA + Acetyl phosphate (R00230, EC 2.3.1.8). Catalysed by phosphate acetyltransferase: pta (K5O09_14570).
2) Acetyl phosphate <=> Acetate. ATP + Acetate <=> ADP + Acetyl phosphate (R00315, EC 2.7.2.1). Catalysed by acetate kinase: K5O09_14575.

[Reductive pentose phosphate cycle (Calvin cycle) (module M00165, partly present)]
1) CO2 + D-Ribulose 1,5-bisphosphate <=> 3-Phospho-D-glycerate. Reaction R00024. No gene is listed for this step.
2) 3-Phospho-D-glycerate <=> 3-Phospho-D-glyceroyl phosphate. ATP + 3-Phospho-D-glycerate <=> ADP + 3-Phospho-D-glyceroyl phosphate (R01512, EC 2.7.2.3). Catalysed by phosphoglycerate kinase: K5O09_09290.
3) 3-Phospho-D-glyceroyl phosphate <=> D-Glyceraldehyde 3-phosphate. D-Glyceraldehyde 3-phosphate + Orthophosphate + NAD+ <=> 3-Phospho-D-glyceroyl phosphate + NADH + H+ (R01061, EC 1.2.1.12). Catalysed by glyceraldehyde 3-phosphate dehydrogenase (phosphorylating): gap (K5O09_09285), gap (K5O09_16740).
4) D-Glyceraldehyde 3-phosphate <=> Glycerone phosphate (R01015, EC 5.3.1.1). Catalysed by triosephosphate isomerase (TIM): K5O09_04545, tpiA (K5O09_09295).
5) D-Glyceraldehyde 3-phosphate + Glycerone phosphate <=> D-Fructose 1,6-bisphosphate. D-Fructose 1,6-bisphosphate <=> Glycerone phosphate + D-Glyceraldehyde 3-phosphate (R01068, EC 4.1.2.13). Catalysed by fructose-bisphosphate aldolase, class II: fbaA (K5O09_16130), K5O09_18120.
6) D-Fructose 1,6-bisphosphate <=> D-Fructose 6-phosphate. Reaction R00762. No gene is listed for this step.
7) D-Fructose 6-phosphate + D-Glyceraldehyde 3-phosphate <=> D-Erythrose 4-phosphate + D-Xylulose 5-phosphate. Reaction R01067 (tkt), as in step 8 of module M00004.
8) D-Erythrose 4-phosphate + Glycerone phosphate <=> Sedoheptulose 1,7-bisphosphate. Sedoheptulose 1,7-bisphosphate <=> Glycerone phosphate + D-Erythrose 4-phosphate (R01829, EC 4.1.2.13). Catalysed by fructose-bisphosphate aldolase, class II: fbaA, K5O09_18120.
9) From the product of step 7: D-Erythrose 4-phosphate + D-Fructose 6-phosphate <=> Sedoheptulose 7-phosphate + D-Glyceraldehyde 3-phosphate. Reaction R08575 (tal), as in step 7 of module M00004.
10) From the product of step 8: Sedoheptulose 1,7-bisphosphate <=> Sedoheptulose 7-phosphate. Reaction R01845. No gene is listed for this step.
11) Sedoheptulose 7-phosphate + D-Glyceraldehyde 3-phosphate <=> D-Ribose 5-phosphate + D-Xylulose 5-phosphate. Reaction R01641 (tkt), as in step 6 of module M00004.
12) D-Ribose 5-phosphate <=> D-Ribulose 5-phosphate. Reaction R01056 (K5O09_06410), as in step 5 of module M00004.
13) From the product of step 11: D-Xylulose 5-phosphate <=> D-Ribulose 5-phosphate. Reaction R01529 (rpe), as in step 4 of module M00004.
14) D-Ribulose 5-phosphate <=> D-Ribulose 1,5-bisphosphate. Reaction R01523. No gene is listed for this step.

[Reductive citrate cycle (Arnon-Buchanan cycle) (module M00173, partly present)]
1) Acetyl-CoA <=> Pyruvate. Reaction R01196 or R10866. No gene is listed for this step.
2) Pyruvate <=> Phosphoenolpyruvate. ATP + Pyruvate + Orthophosphate <=> AMP + Phosphoenolpyruvate + Diphosphate (R00206, EC 2.7.9.1). Catalysed by pyruvate, orthophosphate dikinase: ppdK (K5O09_12315).
3) Phosphoenolpyruvate <=> Oxaloacetate. Orthophosphate + Oxaloacetate <=> H2O + Phosphoenolpyruvate + CO2 (R00345, EC 4.1.1.31). Catalysed by phosphoenolpyruvate carboxylase: K5O09_15085.
4) Oxaloacetate <=> (S)-Malate. Reaction R00342. No gene is listed for this step.
5) (S)-Malate <=> Fumarate. (S)-Malate <=> Fumarate + H2O (R01082, EC 4.2.1.2). Catalysed by fumarate hydratase, class II: K5O09_04170.
6) Fumarate <=> Succinate. Quinone + Succinate <=> Hydroquinone + Fumarate (R02164, EC 1.3.5.1). Catalysed by succinate dehydrogenase flavoprotein subunit: sdhA (K5O09_04425); succinate dehydrogenase iron-sulfur subunit: K5O09_04420; succinate dehydrogenase cytochrome b subunit: sdhC (K5O09_04435); succinate dehydrogenase membrane anchor subunit: K5O09_04430.
7) Succinate <=> Succinyl-CoA. ATP + Succinate + CoA <=> ADP + Orthophosphate + Succinyl-CoA (R00405, EC 6.2.1.5). Catalysed by succinyl-CoA synthetase alpha subunit: sucD (K5O09_14440); succinyl-CoA synthetase beta subunit: sucC (K5O09_14445).
8) Succinyl-CoA <=> 2-Oxoglutarate. Reaction R01197. No gene is listed for this step.
9) 2-Oxoglutarate <=> Isocitrate. Isocitrate + NADP+ <=> 2-Oxoglutarate + CO2 + NADPH + H+ (R00267, EC 1.1.1.42). Catalysed by isocitrate dehydrogenase: K5O09_14355.
10) Isocitrate <=> cis-Aconitate. Isocitrate <=> cis-Aconitate + H2O (R01900, EC 4.2.1.3). Catalysed by aconitate hydratase A / 2-methylisocitrate dehydratase: K5O09_08720.
11) cis-Aconitate <=> Citrate. Citrate <=> cis-Aconitate + H2O (R01325, EC 4.2.1.3). Catalysed by aconitate hydratase A / 2-methylisocitrate dehydratase: K5O09_08720.
12) Citrate <=> (3S)-Citryl-CoA. Reaction R01322. No gene is listed for this step.
13) (3S)-Citryl-CoA <=> Oxaloacetate + Acetyl-CoA. Reaction R00354. No gene is listed for this step.

[F420 biosynthesis, archaea (module M00378, partly present)]
1) 5-Amino-6-(1-D-ribitylamino)uracil <=> 5-Amino-5-(4-hydroxybenzyl)-6-(D-ribitylimino)-5,6-dihydrouracil. Reaction R12161. No gene is listed for this step.
2) 5-Amino-5-(4-hydroxybenzyl)-6-(D-ribitylimino)-5,6-dihydrouracil <=> 7,8-Didemethyl-8-hydroxy-5-deazariboflavin. Reaction R12162. No gene is listed for this step.
3) New starting compound: (2S)-2-Phospholactate <=> (2S)-Lactyl-2-diphospho-5'-guanosine. (2S)-2-Phospholactate + GTP <=> (2S)-Lactyl-2-diphospho-5'-guanosine + Diphosphate (R09397, EC 2.7.7.68). Catalysed by 2-phospho-L-lactate/phosphoenolpyruvate guanylyltransferase: cofC (K5O09_06685).
4) (2S)-Lactyl-2-diphospho-5'-guanosine + 7,8-Didemethyl-8-hydroxy-5-deazariboflavin <=> Coenzyme F420-0. 7,8-Didemethyl-8-hydroxy-5-deazariboflavin + (2S)-Lactyl-2-diphospho-5'-guanosine <=> Coenzyme F420-0 + GMP (R09398, EC 2.7.8.28). Catalysed by LPPG:FO 2-phospho-L-lactate transferase: cofD (K5O09_06690).
5) Coenzyme F420-0 <=> Coenzyme F420-1. Coenzyme F420-0 + GTP + L-Glutamate <=> Coenzyme F420-1 + GDP + Orthophosphate (R09399, EC 6.3.2.31). Catalysed by dehydro coenzyme F420 reductase / coenzyme F420-0:L-glutamate ligase / coenzyme F420-1:gamma-L-glutamate ligase: K5O09_06655.
6) Coenzyme F420-1 <=> Coenzyme F420. Coenzyme F420-1 + GTP + L-Glutamate <=> Coenzyme F420 + GDP + Orthophosphate (R09400, EC 6.3.2.34). Catalysed by dehydro coenzyme F420 reductase / coenzyme F420-0:L-glutamate ligase / coenzyme F420-1:gamma-L-glutamate ligase: K5O09_06655.

[Semi-phosphorylative Entner-Doudoroff pathway, gluconate => glycerate-3P (module M00308, partly present)]
1) D-Gluconic acid <=> 2-Dehydro-3-deoxy-D-gluconate. Reaction R01538. No gene is listed for this step.
2) 2-Dehydro-3-deoxy-D-gluconate <=> 2-Dehydro-3-deoxy-6-phospho-D-gluconate. ATP + 2-Dehydro-3-deoxy-D-gluconate <=> ADP + 2-Dehydro-3-deoxy-6-phospho-D-gluconate (R01541, EC 2.7.1.45). Catalysed by 2-dehydro-3-deoxygluconokinase: K5O09_15250, K5O09_16690.
3) 2-Dehydro-3-deoxy-6-phospho-D-gluconate <=> D-Glyceraldehyde 3-phosphate + Pyruvate (R05605, EC 4.1.2.14). Catalysed by 2-dehydro-3-deoxyphosphogluconate aldolase / (4S)-4-hydroxy-2-oxoglutarate aldolase: eda (K5O09_15255).
4) D-Glyceraldehyde 3-phosphate <=> 3-Phospho-D-glyceroyl phosphate. Reaction R01061 (gap), as in step 3 of module M00165.
5) 3-Phospho-D-glyceroyl phosphate <=> 3-Phospho-D-glycerate. Reaction R01512 (K5O09_09290), as in step 2 of module M00165.

[Further reactions]
  Acetyl-CoA <=> Malonyl-CoA. ATP + Acetyl-CoA + HCO3- <=> ADP + Orthophosphate + Malonyl-CoA (R00742, EC 6.4.1.2). Catalysed by acetyl-CoA/propionyl-CoA/long-chain acyl-CoA carboxylase, biotin carboxylase, biotin carboxyl carrier protein: K5O09_04585.
  Propanoyl-CoA <=> (S)-Methylmalonyl-CoA. ATP + Propanoyl-CoA + HCO3- <=> ADP + Orthophosphate + (S)-Methylmalonyl-CoA (R01859, EC 6.4.1.3). Catalysed by acetyl-CoA/propionyl-CoA/long-chain acyl-CoA carboxylase, biotin carboxylase, biotin carboxyl carrier protein: K5O09_04585; propionyl-CoA/long-chain acyl-CoA carboxylase carboxyl transferase subunit: K5O09_04615.
  Acetoacetyl-CoA <=> Acetyl-CoA. 2 Acetyl-CoA <=> CoA + Acetoacetyl-CoA (R00238, EC 2.3.1.9). Catalysed by acetyl-CoA C-acetyltransferase: K5O09_15945.
  Catechol <=> 2-Hydroxymuconate semialdehyde. Catechol + Oxygen <=> 2-Hydroxymuconate semialdehyde (R00816, EC 1.13.11.2). Catalysed by catechol 2,3-dioxygenase: K5O09_05920.
  Acetaldehyde <=> Acetyl-CoA. Acetaldehyde + CoA + NAD+ <=> Acetyl-CoA + NADH + H+ (R00228, EC 1.2.1.10). Catalysed by acetaldehyde dehydrogenase / alcohol dehydrogenase: adhE (K5O09_04650).
  4-Methylcatechol <=> 2-Hydroxy-5-methyl-cis,cis-muconic semialdehyde. 4-Methylcatechol + Oxygen <=> 2-Hydroxy-5-methyl-cis,cis-muconic semialdehyde (R05295, EC 1.13.11.2). Catalysed by catechol 2,3-dioxygenase: K5O09_05920.
  Oxaloacetate + Acetyl-CoA <=> Citrate. Citrate + CoA <=> Acetyl-CoA + H2O + Oxaloacetate (R00351, EC 2.3.3.1). Catalysed by citrate synthase: K5O09_04320.
  Isocitrate <=> Oxalosuccinate. Isocitrate + NADP+ <=> Oxalosuccinate + NADPH + H+ (R01899, EC 1.1.1.42). Catalysed by isocitrate dehydrogenase: K5O09_14355.
  Oxalosuccinate <=> 2-Oxoglutarate. Oxalosuccinate <=> 2-Oxoglutarate + CO2 (R00268, EC 1.1.1.42). Catalysed by isocitrate dehydrogenase: K5O09_14355.
  2-Oxoglutarate <=> L-Glutamate. L-Glutamate + NADP+ + H2O <=> 2-Oxoglutarate + Ammonia + NADPH + H+ (R00248, EC 1.4.1.13, 1.4.1.3, 1.4.1.4). Catalysed by glutamate dehydrogenase (NAD(P)+): K5O09_13500; glutamate dehydrogenase (NADP+): gdhA (K5O09_12975); glutamate synthase (NADPH) large chain: gltB (K5O09_10445); glutamate synthase (NADPH) small chain: K5O09_10435, K5O09_10440.
  5-Oxopentanoate <=> Glutarate. 5-Oxopentanoate + NAD+ + H2O <=> Glutarate + NADH + H+ (R02401, EC 1.2.1.20). Catalysed by succinate-semialdehyde dehydrogenase / glutarate-semialdehyde dehydrogenase: K5O09_11720, K5O09_14585.
  (S)-2-Hydroxyglutarate <=> 2-Oxoglutarate. (S)-2-Hydroxyglutarate + Quinone <=> 2-Oxoglutarate + Hydroquinone (R12217, EC 1.1.5.13). Catalysed by (S)-2-hydroxyglutarate dehydrogenase: lhgO (K5O09_03915).
  Glycine <=> L-Serine. 5,10-Methylenetetrahydrofolate + Glycine + H2O <=> Tetrahydrofolate + L-Serine (R00945, EC 2.1.2.1). Catalysed by glycine hydroxymethyltransferase: K5O09_14325.
  D-Glycerate <=> 2-Phospho-D-glycerate. D-Glycerate + ATP <=> 2-Phospho-D-glycerate + ADP (R08572, EC 2.7.1.165). Catalysed by glycerate 2-kinase: K5O09_05265, K5O09_08460.
  2-Phospho-D-glycerate <=> Phosphoenolpyruvate. 2-Phospho-D-glycerate <=> Phosphoenolpyruvate + H2O (R00658, EC 4.2.1.11). Catalysed by enolase 1/2/3: eno (K5O09_03975).
  trans-Cinnamate <=> cis-3-(3-Carboxyethenyl)-3,5-cyclohexadiene-1,2-diol. trans-Cinnamate + Oxygen + NADH + H+ <=> cis-3-(3-Carboxyethenyl)-3,5-cyclohexadiene-1,2-diol + NAD+ (R06783, EC 1.14.12.19). Catalysed by 3-phenylpropionate/trans-cinnamate dioxygenase ferredoxin reductase component: K5O09_12480, K5O09_14370; 3-phenylpropionate/trans-cinnamate dioxygenase ferredoxin component: K5O09_10965.
  Acetate <=> Acetyl-CoA. ATP + Acetate + CoA <=> AMP + Diphosphate + Acetyl-CoA (R00235, EC 6.2.1.1). Catalysed by acetyl-CoA synthetase: acs (K5O09_01375), acs (K5O09_06475).
  10-Formyltetrahydrofolate <=> 5,10-Methenyltetrahydrofolate. 5,10-Methenyltetrahydrofolate + H2O <=> 10-Formyltetrahydrofolate + H+ (R01655, EC 3.5.4.9). Catalysed by methylenetetrahydrofolate dehydrogenase (NADP+) / methenyltetrahydrofolate cyclohydrolase: K5O09_14320.
  5,10-Methenyltetrahydrofolate <=> 5,10-Methylenetetrahydrofolate. 5,10-Methylenetetrahydrofolate + NADP+ <=> 5,10-Methenyltetrahydrofolate + NADPH (R01220, EC 1.5.1.5). Catalysed by methylenetetrahydrofolate dehydrogenase (NADP+) / methenyltetrahydrofolate cyclohydrolase: K5O09_14320.
  5,10-Methylenetetrahydrofolate <=> 5-Methyltetrahydrofolate. 5-Methyltetrahydrofolate + NAD+ <=> 5,10-Methylenetetrahydrofolate + NADH + H+ (R07168, EC 1.5.1.54). Catalysed by methylenetetrahydrofolate reductase (NADH): K5O09_00370.
  L-Aspartate <=> 4-Phospho-L-aspartate. ATP + L-Aspartate <=> ADP + 4-Phospho-L-aspartate (R00480, EC 2.7.2.4). Catalysed by aspartate kinase: K5O09_01040.
  4-Phospho-L-aspartate <=> L-Aspartate 4-semialdehyde. L-Aspartate 4-semialdehyde + Orthophosphate + NADP+ <=> 4-Phospho-L-aspartate + NADPH + H+ (R02291, EC 1.2.1.11). Catalysed by aspartate-semialdehyde dehydrogenase: K5O09_01045.
  L-Ribulose 5-phosphate <=> D-Xylulose 5-phosphate (R05850, EC 5.1.3.4). Catalysed by L-ribulose-5-phosphate 4-epimerase: K5O09_01680.
  D-Fructose 6-phosphate <=> D-Fructose 1,6-bisphosphate. ATP + D-Fructose 6-phosphate <=> ADP + D-Fructose 1,6-bisphosphate (R00756, EC 2.7.1.11). Catalysed by ATP-dependent phosphofructokinase / diphosphate-dependent phosphofructokinase: K5O09_10515.
  (Z)-But-2-ene-1,2,3-tricarboxylate <=> (2S,3R)-3-Hydroxybutane-1,2,3-tricarboxylate. (2S,3R)-3-Hydroxybutane-1,2,3-tricarboxylate <=> (Z)-But-2-ene-1,2,3-tricarboxylate + H2O (R04425, EC 4.2.1.99). Catalysed by aconitate hydratase A / 2-methylisocitrate dehydratase: K5O09_08720.
  (S)-Malate <=> Oxaloacetate. (S)-Malate + Quinone <=> Oxaloacetate + Hydroquinone (R00361, EC 1.1.5.4). Catalysed by malate dehydrogenase (quinone): mqo (K5O09_13605).
  Acetaldehyde <=> Acetate. Acetaldehyde + NADP+ + H2O <=> Acetate + NADPH + H+ (R00711, EC 1.2.1.-). Catalysed by aldehyde dehydrogenase: K5O09_06275.
  Pyruvate <=> Phosphoenolpyruvate. ATP + Pyruvate <=> ADP + Phosphoenolpyruvate (R00200, EC 2.7.1.40). Catalysed by pyruvate kinase: pyk (K5O09_10430).
  Phosphoenolpyruvate <=> Enolpyruvoyl-2-diphospho-5'-guanosine. Phosphoenolpyruvate + GTP <=> Enolpyruvoyl-2-diphospho-5'-guanosine + Diphosphate (R12646, EC 2.7.7.105). Catalysed by 2-phospho-L-lactate/phosphoenolpyruvate guanylyltransferase: cofC.
  Enolpyruvoyl-2-diphospho-5'-guanosine + 7,8-Didemethyl-8-hydroxy-5-deazariboflavin <=> Dehydro coenzyme F420-0. Enolpyruvoyl-2-diphospho-5'-guanosine + 7,8-Didemethyl-8-hydroxy-5-deazariboflavin <=> GMP + Dehydro coenzyme F420-0 (R12648, EC 2.7.8.28). Catalysed by LPPG:FO 2-phospho-L-lactate transferase: cofD.
  Dehydro coenzyme F420-0 <=> Coenzyme F420-0. Coenzyme F420-0 + FMN <=> Dehydro coenzyme F420-0 + Reduced FMN (R12720, EC 1.3.8.17). Catalysed by dehydro coenzyme F420 reductase / coenzyme F420-0:L-glutamate ligase / coenzyme F420-1:gamma-L-glutamate ligase: K5O09_06655.
  Pyruvate <=> Acetyl-CoA. Pyruvate + CoA + NAD+ <=> Acetyl-CoA + CO2 + NADH + H+ (R00209, EC 1.2.1.104). Catalysed by pyruvate dehydrogenase E1 component: aceE (K5O09_06915); dihydrolipoyl dehydrogenase: lpdA (K5O09_08390); pyruvate dehydrogenase E2 component (dihydrolipoyllysine-residue acetyltransferase): sucB (K5O09_08385).
  Pyruvate <=> Acetyl-CoA. Acetyl-CoA + Formate <=> CoA + Pyruvate (R00212, EC 2.3.1.54). Catalysed by formate C-acetyltransferase: pflB (K5O09_10720).
  Succinate semialdehyde <=> Succinate. Succinate semialdehyde + NAD+ + H2O <=> Succinate + NADH + H+ (R00713, EC 1.2.1.16). Catalysed by succinate-semialdehyde dehydrogenase / glutarate-semialdehyde dehydrogenase: K5O09_11720, K5O09_14585.
  Succinate semialdehyde <=> Succinate. Succinate semialdehyde + NADP+ + H2O <=> Succinate + NADPH + H+ (R00714, EC 1.2.1.16, 1.2.1.79). Catalysed by succinate-semialdehyde dehydrogenase / glutarate-semialdehyde dehydrogenase: K5O09_11720, K5O09_14585.
  L-Glutamate <=> L-Glutamine. 2 L-Glutamate + NADP+ <=> L-Glutamine + 2-Oxoglutarate + NADPH + H+ (R00114, EC 1.4.1.13). Catalysed by glutamate synthase (NADPH) large chain: gltB; glutamate synthase (NADPH) small chain: K5O09_10435, K5O09_10440.
  L-Glutamate <=> 2-Oxoglutarate. L-Glutamate + NAD+ + H2O <=> 2-Oxoglutarate + Ammonia + NADH + H+ (R00243, EC 1.4.1.3). Catalysed by glutamate dehydrogenase (NAD(P)+): K5O09_13500.
  2-Oxoglutarate <=> Succinyl-CoA. 2-Oxoglutarate + CoA + NAD+ <=> Succinyl-CoA + CO2 + NADH + H+ (R08549, EC 1.2.1.105). Catalysed by dihydrolipoyl dehydrogenase: lpdA; multifunctional 2-oxoglutarate metabolism enzyme: K5O09_12820.
  L-Glutamate <=> L-Glutamyl-tRNA(Glu). tRNA(Glu) + L-Glutamate + ATP <=> L-Glutamyl-tRNA(Glu) + Diphosphate + AMP (R05578, EC 6.1.1.17). Catalysed by glutamyl-tRNA synthetase: gltX (K5O09_05460).
  L-Glutamyl-tRNA(Glu) <=> (S)-4-Amino-5-oxopentanoate. L-Glutamyl-tRNA(Glu) + NADPH + H+ <=> (S)-4-Amino-5-oxopentanoate + tRNA(Glu) + NADP+ (R04109, EC 1.2.1.70). Catalysed by glutamyl-tRNA reductase: K5O09_17870.
  (S)-4-Amino-5-oxopentanoate <=> 5-Aminolevulinate. 5-Aminolevulinate <=> (S)-4-Amino-5-oxopentanoate (R02272, EC 5.4.3.8). Catalysed by glutamate-1-semialdehyde 2,1-aminomutase: hemL (K5O09_17900).
  5-Aminolevulinate <=> Porphobilinogen. 2 5-Aminolevulinate <=> Porphobilinogen + 2 H2O (R00036, EC 4.2.1.24). Catalysed by porphobilinogen synthase: hemB (K5O09_17895).
  Porphobilinogen <=> Hydroxymethylbilane. 4 Porphobilinogen + H2O <=> Hydroxymethylbilane + 4 Ammonia (R00084, EC 2.5.1.61). Catalysed by hydroxymethylbilane synthase: hemC (K5O09_17885).
  Hydroxymethylbilane <=> Uroporphyrinogen III. Hydroxymethylbilane <=> Uroporphyrinogen III + H2O (R03165, EC 4.2.1.75). Catalysed by uroporphyrinogen III methyltransferase / synthase: K5O09_17890.
  Uroporphyrinogen III <=> Precorrin 2. 2 S-Adenosyl-L-methionine + Uroporphyrinogen III <=> 2 S-Adenosyl-L-homocysteine + Precorrin 2 (R03194, EC 2.1.1.107). Catalysed by uroporphyrinogen III methyltransferase / synthase: K5O09_17890.
  3-Phospho-D-glycerate <=> 3-Phosphonooxypyruvate. 3-Phospho-D-glycerate + NAD+ <=> 3-Phosphonooxypyruvate + NADH + H+ (R01513, EC 1.1.1.95). Catalysed by D-3-phosphoglycerate dehydrogenase / 2-oxoglutarate reductase: serA (K5O09_11465).
  Glycerone phosphate <=> Methylglyoxal. Glycerone phosphate <=> Methylglyoxal + Orthophosphate (R01016, EC 4.2.3.3). Catalysed by methylglyoxal synthase: K5O09_06515.
  D-Fructose 6-phosphate <=> D-Erythrose 4-phosphate. D-Fructose 6-phosphate + Orthophosphate <=> Acetyl phosphate + D-Erythrose 4-phosphate + H2O (R00761, EC 4.1.2.22). Catalysed by xylulose-5-phosphate/fructose-6-phosphate phosphoketolase: K5O09_14565.
  D-Fructose 6-phosphate <=> D-Fructose 1,6-bisphosphate. Diphosphate + D-Fructose 6-phosphate <=> Orthophosphate + D-Fructose 1,6-bisphosphate (R00764, EC 2.7.1.90). Catalysed by diphosphate-dependent phosphofructokinase: K5O09_08560; ATP-dependent phosphofructokinase / diphosphate-dependent phosphofructokinase: K5O09_10515.
  D-Ribose 5-phosphate <=> 5-Phospho-alpha-D-ribose 1-diphosphate. ATP + D-Ribose 5-phosphate <=> AMP + 5-Phospho-alpha-D-ribose 1-diphosphate (R01049, EC 2.7.6.1). Catalysed by ribose-phosphate pyrophosphokinase: K5O09_03795.
  L-Serine <=> O-Acetyl-L-serine. L-Serine + Acetyl-CoA <=> O-Acetyl-L-serine + CoA (R00586, EC 2.3.1.30). Catalysed by serine O-acetyltransferase: cysE (K5O09_06520).
  Hydrogen sulfide + O-Acetyl-L-serine <=> Acetate + L-Cysteine. O-Acetyl-L-serine + Hydrogen sulfide <=> L-Cysteine + Acetate (R00897, EC 2.5.1.47). Catalysed by cysteine synthase: cysK (K5O09_06525).
  L-Serine <=> 5,10-Methylenetetrahydromethanopterin. L-Serine + 5,6,7,8-Tetrahydromethanopterin <=> 5,10-Methylenetetrahydromethanopterin + Glycine + H2O (R09099, EC 2.1.2.1). Catalysed by glycine hydroxymethyltransferase: K5O09_14325.
  2-Phospho-D-glycerate <=> 3-Phospho-D-glycerate (R01518, EC 5.4.2.11). Catalysed by 2,3-bisphosphoglycerate-dependent phosphoglycerate mutase: K5O09_02385.
  alpha-D-Glucose 6-phosphate <=> beta-D-Fructose 6-phosphate (R02740, EC 5.3.1.9). Catalysed by glucose-6-phosphate isomerase: pgi.
  2,3-Dihydroxytoluene <=> 2-Hydroxy-6-keto-2,4-heptadienoate. 2,3-Dihydroxytoluene + Oxygen <=> 2-Hydroxy-6-keto-2,4-heptadienoate (R04089, EC 1.13.11.2). Catalysed by catechol 2,3-dioxygenase: K5O09_05920.
  D-Gluconic acid <=> 6-Phospho-D-gluconate. ATP + D-Gluconic acid <=> ADP + 6-Phospho-D-gluconate (R01737, EC 2.7.1.12). Catalysed by gluconokinase: K5O09_00885.
  L-Aspartate 4-semialdehyde <=> (2S,4S)-4-Hydroxy-2,3,4,5-tetrahydrodipicolinate. L-Aspartate 4-semialdehyde + Pyruvate <=> (2S,4S)-4-Hydroxy-2,3,4,5-tetrahydrodipicolinate + H2O (R10147, EC 4.3.3.7). Catalysed by 4-hydroxy-tetrahydrodipicolinate synthase: K5O09_08805, dapA (K5O09_11665).
  Urea <=> HCO3- + Ammonia. Urea + 2 H2O <=> HCO3- + 2 Ammonia (R13420, EC 3.5.1.5). Catalysed by urease subunit alpha: K5O09_07810; urease subunit beta: ureB (K5O09_07815); urease subunit gamma: K5O09_07820.
  Ammonia <=> L-Glutamine. ATP + L-Glutamate + Ammonia <=> ADP + Orthophosphate + L-Glutamine (R00253, EC 6.3.1.2). Catalysed by glutamine synthetase: K5O09_07585, glnA (K5O09_08335).
  Dimethyl sulfide <=> Dimethyl sulfoxide. Dimethyl sulfide + Menaquinone + H2O <=> Dimethyl sulfoxide + Menaquinol (R09501, EC 1.8.5.3). Catalysed by dimethyl sulfoxide reductase iron-sulfur subunit: K5O09_13850; anaerobic dimethyl sulfoxide reductase subunit A: K5O09_13855.
  Acrylic acid <=> Acrylamide. Acrylic acid + Ammonia <=> Acrylamide + H2O (R05551, EC 3.5.1.4). Catalysed by amidase: K5O09_18155.
  O-Succinyl-L-homoserine + Hydrogen sulfide <=> L-Homocysteine + Succinate (R01288, EC 2.5.1.48, 2.5.1.-). Catalysed by cystathionine gamma-synthase: K5O09_04110, K5O09_05645; O-succinylhomoserine sulfhydrylase: K5O09_15980.
  Hydrogen sulfide <=> Polysulfide. n Hydrogen sulfide + n Quinone <=> Polysulfide + n Hydroquinone (R10152, EC 1.8.5.4). Catalysed by sulfide:quinone oxidoreductase: K5O09_07680.
  Thiosulfate <=> Sulfite. Thiosulfate + Cyanide ion <=> Sulfite + Thiocyanate (R01931, EC 2.8.1.1). Catalysed by thiosulfate/3-mercaptopyruvate sulfurtransferase: K5O09_15115.
  D-Glucose 1-phosphate <=> UDP-glucose. UTP + D-Glucose 1-phosphate <=> Diphosphate + UDP-glucose (R00289, EC 2.7.7.9). Catalysed by UTP--glucose-1-phosphate uridylyltransferase: K5O09_18020.
  UDP-glucose <=> UDP-glucuronate. UDP-glucose + H2O + 2 NAD+ <=> UDP-glucuronate + 2 NADH + 2 H+ (R00286, EC 1.1.1.22). Catalysed by UDPglucose 6-dehydrogenase: K5O09_02930, K5O09_16260, K5O09_17010.
  O-Phospho-L-serine <=> L-Serine. O-Phospho-L-serine + H2O <=> L-Serine + Orthophosphate (R00582, EC 3.1.3.3). Catalysed by phosphoserine phosphatase: serB (K5O09_10885).
  Ethanol <=> Acetaldehyde. Ethanol + NAD+ <=> Acetaldehyde + NADH + H+ (R00754, EC 1.1.1.1). Catalysed by acetaldehyde dehydrogenase / alcohol dehydrogenase: adhE; alcohol dehydrogenase, propanol-preferring: K5O09_07735, adhP (K5O09_13615), K5O09_13790.
  D-Fructose 1-phosphate <=> Glycerone phosphate. D-Fructose 1-phosphate <=> Glycerone phosphate + D-Glyceraldehyde (R02568, EC 4.1.2.13). Catalysed by fructose-bisphosphate aldolase, class II: fbaA, K5O09_18120.
  beta-D-Glucose <=> beta-D-Glucose 6-phosphate. ATP + beta-D-Glucose <=> ADP + beta-D-Glucose 6-phosphate (R01600, EC 2.7.1.2). Catalysed by glucokinase: K5O09_08545.
  beta-D-Glucose <=> beta-D-Glucose 6-phosphate. Polyphosphate + beta-D-Glucose <=> Polyphosphate + beta-D-Glucose 6-phosphate (R02187, EC 2.7.1.63). Catalysed by polyphosphate glucokinase: K5O09_07550, K5O09_14770.
  alpha-D-Glucose <=> alpha-D-Glucose 6-phosphate. ATP + alpha-D-Glucose <=> ADP + alpha-D-Glucose 6-phosphate (R01786, EC 2.7.1.2). Catalysed by glucokinase: K5O09_08545.
  alpha-D-Glucose <=> alpha-D-Glucose 6-phosphate. Polyphosphate + alpha-D-Glucose <=> Polyphosphate + alpha-D-Glucose 6-phosphate (R02189, EC 2.7.1.63). Catalysed by polyphosphate glucokinase: K5O09_07550, K5O09_14770.
  D-Glucose 1-phosphate <=> alpha-D-Glucose 6-phosphate (R00959, EC 5.4.2.2). Catalysed by phosphoglucomutase: pgm (K5O09_00930).
  Butanal <=> Butanoyl-CoA. Butanal + CoA + NAD+ <=> Butanoyl-CoA + NADH + H+ (R01172, EC 1.2.1.10). Catalysed by acetaldehyde dehydrogenase / alcohol dehydrogenase: adhE.
  Benzoyl phosphate <=> Benzoate. Benzoyl phosphate + H2O <=> Benzoate + Orthophosphate (R01421, EC 3.6.1.7). Catalysed by acylphosphatase: K5O09_15420.
  Pyridoxamine <=> Pyridoxal. Pyridoxamine + H2O + Oxygen <=> Pyridoxal + Ammonia + Hydrogen peroxide (R01710, EC 1.4.3.5). Catalysed by pyridoxamine 5'-phosphate oxidase: K5O09_05440.
  Pyridoxine <=> Pyridoxal. Pyridoxine + Oxygen <=> Pyridoxal + Hydrogen peroxide (R01711, EC 1.4.3.5). Catalysed by pyridoxamine 5'-phosphate oxidase: K5O09_05440.
  L-Homoserine <=> O-Phospho-L-homoserine. ATP + L-Homoserine <=> ADP + O-Phospho-L-homoserine (R01771, EC 2.7.1.39). Catalysed by homoserine kinase: thrB (K5O09_04860).
  O-Phospho-L-homoserine <=> L-Threonine. O-Phospho-L-homoserine + H2O <=> L-Threonine + Orthophosphate (R01466, EC 4.2.3.1). Catalysed by threonine synthase: thrC (K5O09_04855), K5O09_13030.
  L-Threonine <=> Glycine. L-Threonine <=> Glycine + Acetaldehyde (R00751, EC 4.1.2.48). Catalysed by threonine aldolase: K5O09_09610.
  L-Homoserine <=> L-Aspartate 4-semialdehyde. L-Homoserine + NAD+ <=> L-Aspartate 4-semialdehyde + NADH + H+ (R01773, EC 1.1.1.3). Catalysed by homoserine dehydrogenase: K5O09_04850.
  L-Homoserine <=> L-Aspartate 4-semialdehyde. L-Homoserine + NADP+ <=> L-Aspartate 4-semialdehyde + NADPH + H+ (R01775, EC 1.1.1.3). Catalysed by homoserine dehydrogenase: K5O09_04850.
  L-Homoserine <=> O-Succinyl-L-homoserine. Succinyl-CoA + L-Homoserine <=> CoA + O-Succinyl-L-homoserine (R01777, EC 2.3.1.46). Catalysed by homoserine O-acetyltransferase/O-succinyltransferase: K5O09_02235.
  (S)-Lactate <=> Pyruvate. (S)-Lactate + NAD+ <=> Pyruvate + NADH + H+ (R00703, EC 1.1.1.27). Catalysed by L-lactate dehydrogenase: K5O09_11510.
  D-Mannonate <=> D-Fructuronate. D-Mannonate + NAD+ <=> D-Fructuronate + NADH + H+ (R02454, EC 1.1.1.57). Catalysed by fructuronate reductase: K5O09_16680.
  N-Succinyl-LL-2,6-diaminoheptanedioate <=> LL-2,6-Diaminoheptanedioate. N-Succinyl-LL-2,6-diaminoheptanedioate + H2O <=> Succinate + LL-2,6-Diaminoheptanedioate (R02734, EC 3.5.1.18). Catalysed by succinyl-diaminopimelate desuccinylase: dapE (K5O09_04345).
  LL-2,6-Diaminoheptanedioate <=> meso-2,6-Diaminoheptanedioate (R02735, EC 5.1.1.7). Catalysed by diaminopimelate epimerase: dapF (K5O09_11535).
  meso-2,6-Diaminoheptanedioate <=> L-Lysine. meso-2,6-Diaminoheptanedioate <=> L-Lysine + CO2 (R00451, EC 4.1.1.20). Catalysed by diaminopimelate decarboxylase: lysA (K5O09_04845).
  D-Fructose <=> D-Fructose 1-phosphate. Protein N(pi)-phospho-L-histidine + D-Fructose <=> Protein histidine + D-Fructose 1-phosphate (R03232, EC 2.7.1.202). Catalysed by fructose PTS system EIIA component: K5O09_04570; fructose PTS system EIIBC or EIIC component: K5O09_04560.
  D-Allose 6-phosphate <=> D-Allulose 6-phosphate (R09030, EC 5.3.1.6). Catalysed by ribose 5-phosphate isomerase B: K5O09_06410.
  O-Phospho-L-serine <=> 3-Phosphonooxypyruvate. O-Phospho-L-serine + 2-Oxoglutarate <=> 3-Phosphonooxypyruvate + L-Glutamate (R04173, EC 2.6.1.52). Catalysed by phosphoserine aminotransferase: serC (K5O09_02960).
  2,3,4,5-Tetrahydrodipicolinate <=> (2S,4S)-4-Hydroxy-2,3,4,5-tetrahydrodipicolinate. 2,3,4,5-Tetrahydrodipicolinate + NAD+ + H2O <=> (2S,4S)-4-Hydroxy-2,3,4,5-tetrahydrodipicolinate + NADH + H+ (R04198, EC 1.17.1.8). Catalysed by 4-hydroxy-tetrahydrodipicolinate reductase: dapB (K5O09_11740).
  2,3,4,5-Tetrahydrodipicolinate <=> (2S,4S)-4-Hydroxy-2,3,4,5-tetrahydrodipicolinate. 2,3,4,5-Tetrahydrodipicolinate + NADP+ + H2O <=> (2S,4S)-4-Hydroxy-2,3,4,5-tetrahydrodipicolinate + NADPH + H+ (R04199, EC 1.17.1.8). Catalysed by 4-hydroxy-tetrahydrodipicolinate reductase: dapB.
  2,3,4,5-Tetrahydrodipicolinate <=> N-Succinyl-2-L-amino-6-oxoheptanedioate. Succinyl-CoA + 2,3,4,5-Tetrahydrodipicolinate + H2O <=> CoA + N-Succinyl-2-L-amino-6-oxoheptanedioate (R04365, EC 2.3.1.117). Catalysed by 2,3,4,5-tetrahydropyridine-2,6-dicarboxylate N-succinyltransferase: dapD (K5O09_04340).
  N-Succinyl-LL-2,6-diaminoheptanedioate <=> N-Succinyl-2-L-amino-6-oxoheptanedioate. N-Succinyl-LL-2,6-diaminoheptanedioate + 2-Oxoglutarate <=> N-Succinyl-2-L-amino-6-oxoheptanedioate + L-Glutamate (R04475, EC 2.6.1.17). Catalysed by acetylornithine/N-succinyldiaminopimelate aminotransferase: K5O09_11150; N-succinyldiaminopimelate aminotransferase: K5O09_04635.
  3-Sulfocatechol <=> 2-Hydroxymuconate. 3-Sulfocatechol + Oxygen + H2O <=> 2-Hydroxymuconate + Sulfite (R07795, EC 1.13.11.2). Catalysed by catechol 2,3-dioxygenase: K5O09_05920.
  1,2-Dichloroethane <=> 2-Chloroethanol. 1,2-Dichloroethane + H2O <=> 2-Chloroethanol + Hydrochloric acid (R05284, EC 3.8.1.5). Catalysed by haloalkane dehalogenase: K5O09_13070.
  trans-1,3-Dichloropropene <=> trans-3-Chloro-2-propene-1-ol. trans-1,3-Dichloropropene + H2O <=> trans-3-Chloro-2-propene-1-ol + Hydrochloric acid (R05367, EC 3.8.1.5). Catalysed by haloalkane dehalogenase: K5O09_13070.
  trans-3-Chloro-2-propene-1-ol <=> trans-3-Chloroallyl aldehyde. trans-3-Chloro-2-propene-1-ol + NAD+ <=> trans-3-Chloroallyl aldehyde + NADH + H+ (R05233, EC 1.1.1.1). Catalysed by acetaldehyde dehydrogenase / alcohol dehydrogenase: adhE; alcohol dehydrogenase, propanol-preferring: K5O09_07735, adhP, K5O09_13790.
  cis-1,3-Dichloropropene <=> cis-3-Chloro-2-propene-1-ol. cis-1,3-Dichloropropene + H2O <=> cis-3-Chloro-2-propene-1-ol + Hydrochloric acid (R05368, EC 3.8.1.5). Catalysed by haloalkane dehalogenase: K5O09_13070.
  cis-3-Chloro-2-propene-1-ol <=> cis-3-Chloroallyl aldehyde. cis-3-Chloro-2-propene-1-ol + NAD+ <=> cis-3-Chloroallyl aldehyde + NADH + H+ (R05234, EC 1.1.1.1). Catalysed by acetaldehyde dehydrogenase / alcohol dehydrogenase: adhE; alcohol dehydrogenase, propanol-preferring: K5O09_07735, adhP, K5O09_13790.
  1,3,4,6-Tetrachloro-1,4-cyclohexadiene <=> 2,4,5-Trichloro-2,5-cyclohexadiene-1-ol. 1,3,4,6-Tetrachloro-1,4-cyclohexadiene + H2O <=> 2,4,5-Trichloro-2,5-cyclohexadiene-1-ol + Hydrochloric acid (R05369, EC 3.8.1.5). Catalysed by haloalkane dehalogenase: K5O09_13070.
  2,4,5-Trichloro-2,5-cyclohexadiene-1-ol <=> 2,5-Dichloro-2,5-cyclohexadiene-1,4-diol. 2,4,5-Trichloro-2,5-cyclohexadiene-1-ol + H2O <=> 2,5-Dichloro-2,5-cyclohexadiene-1,4-diol + Hydrochloric acid (R05370, EC 3.8.1.5). Catalysed by haloalkane dehalogenase: K5O09_13070.
  3-Vinylcatechol <=> 2-Hydroxy-6-oxoocta-2,4,7-trienoate. 3-Vinylcatechol + Oxygen <=> 2-Hydroxy-6-oxoocta-2,4,7-trienoate (R05404, EC 1.13.11.2). Catalysed by catechol 2,3-dioxygenase: K5O09_05920.
  Phenylpropanoate <=> cis-3-(Carboxy-ethyl)-3,5-cyclo-hexadiene-1,2-diol. Phenylpropanoate + Oxygen + NADH + H+ <=> cis-3-(Carboxy-ethyl)-3,5-cyclo-hexadiene-1,2-diol + NAD+ (R06782, EC 1.14.12.19). Catalysed by 3-phenylpropionate/trans-cinnamate dioxygenase ferredoxin reductase component: K5O09_12480, K5O09_14370; 3-phenylpropionate/trans-cinnamate dioxygenase ferredoxin component: K5O09_10965.
  4-Chlorocatechol <=> 5-Chloro-2-hydroxymuconic semialdehyde. 4-Chlorocatechol + Oxygen <=> 5-Chloro-2-hydroxymuconic semialdehyde (R05406, EC 1.13.11.2). Catalysed by catechol 2,3-dioxygenase: K5O09_05920.
  Lactoyl-CoA <=> (S)-Lactate. Lactoyl-CoA + Acetate <=> (S)-Lactate + Acetyl-CoA (R05508, EC 2.8.3.1). Catalysed by propionate CoA-transferase: K5O09_01510.
  D-Mannonate <=> 2-Dehydro-3-deoxy-D-gluconate. D-Mannonate <=> 2-Dehydro-3-deoxy-D-gluconate + H2O (R05606, EC 4.2.1.8). Catalysed by mannonate dehydratase: K5O09_16645.
  1-Hydroxymethylnaphthalene <=> 1-Naphthaldehyde. 1-Hydroxymethylnaphthalene + NAD+ <=> 1-Naphthaldehyde + NADH + H+ (R06917, EC 1.1.1.1). Catalysed by acetaldehyde dehydrogenase / alcohol dehydrogenase: adhE; alcohol dehydrogenase, propanol-preferring: K5O09_07735, adhP, K5O09_13790.
  (2-Naphthyl)methanol <=> 2-Naphthaldehyde. (2-Naphthyl)methanol + NAD+ <=> 2-Naphthaldehyde + NADH + H+ (R06927, EC 1.1.1.1). Catalysed by acetaldehyde dehydrogenase / alcohol dehydrogenase: adhE; alcohol dehydrogenase, propanol-preferring: K5O09_07735, adhP, K5O09_13790.
  2-Phenylacetamide <=> Phenylacetic acid. 2-Phenylacetamide + H2O <=> Phenylacetic acid + Ammonia (R02540, EC 3.5.1.4). Catalysed by amidase: K5O09_18155.
  beta-1,2,3,4,5,6-Hexachlorocyclohexane <=> beta-2,3,4,5,6-Pentachlorocyclohexanol. beta-1,2,3,4,5,6-Hexachlorocyclohexane + H2O <=> beta-2,3,4,5,6-Pentachlorocyclohexanol + Hydrochloric acid (R07669, EC 3.8.1.5). Catalysed by haloalkane dehalogenase: K5O09_13070.
  beta-2,3,4,5,6-Pentachlorocyclohexanol <=> beta-2,3,5,6-Tetrachloro-1,4-cyclohexanediol. beta-2,3,4,5,6-Pentachlorocyclohexanol + H2O <=> beta-2,3,5,6-Tetrachloro-1,4-cyclohexanediol + Hydrochloric acid (R07670, EC 3.8.1.5). Catalysed by haloalkane dehalogenase: K5O09_13070.
  Benzamide <=> Benzoate. Benzamide + H2O <=> Benzoate + Ammonia (R05590, EC 3.5.1.4). Catalysed by amidase: K5O09_18155.
  Methanesulfonic acid <=> Sulfite. Methanesulfonic acid + Reduced FMN + Oxygen <=> FMN + Sulfite + H2O + Formaldehyde (R10206, EC 1.14.14.34, 1.14.14.5). Catalysed by FMN reductase: K5O09_15780.

[Modules complete in this genome]
  Pentose phosphate pathway (Pentose phosphate cycle) (M00004)
  Pentose phosphate pathway, oxidative phase, glucose-6P => ribulose-5P (M00006)
  Pentose phosphate pathway, non-oxidative phase, fructose-6P => ribose-5P (M00007)
  Phosphate acetyltransferase-acetate kinase pathway, acetyl-CoA => acetate (M00579)
